De Novo Triacylglycerol Biosynthesis TG(14:0/20:0/22:4(7Z,10Z,13Z,16Z)) (SMP0064194, PW065204)

Organism: Mus musculus
Category: Metabolic

Description:
A triglyceride (TG, triacylglycerol, TAG, or triacylglyceride) is an ester derived from glycerol and three fatty acids. Triglycerides are the main constituents of body fat in humans and other animals, as well as vegetable fat. They are also present in the blood to enable the bidirectional transference of adipose fat and blood glucose from the liver, and are a major component of human skin oils (Wikipedia). De novo biosynthesis of triglycerides is also known as the phosphatidic acid pathway, and it is mainly associated with the liver and adipose tissue. All membrane-localized enzymes are coloured dark green in the image. First, dihydroxyacetone phosphate (or glycerone phosphate) from glycolysis is used by the cytosolic enzyme glycerol-3-phosphate dehydrogenase [NAD(+)] to synthesize sn-glycerol 3-phosphate. Second, the mitochondrial outer membrane enzyme glycerol-3-phosphate acyltransferase esterifies an acyl-group to the sn-1 position of sn-glycerol 3-phosphate to form 1-acyl-sn-glycerol 3-phosphate (lysophosphatidic acid or LPA). The next three steps are localized to the endoplasmic reticulum membrane. The enzyme 1-acyl-sn-glycerol-3-phosphate acyltransferase converts LPA into phosphatidic acid (1,2-diacyl-sn-glycerol 3-phosphate) by esterifying an acyl-group to the sn-2 position of the glycerol backbone. Next, magnesium-dependent phosphatidate phosphatase catalyzes the conversion of phosphatidic acid into diacylglycerol. Last, the enzyme diacylglycerol O-acyltransferase synthesizes triacylglycerol from diacylglycerol and a fatty acyl-CoA.

Steps:
1. NADH + Dihydroxyacetone phosphate + Hydrogen Ion => NAD + Glycerol 3-phosphate; catalyst: Glycerol-3-phosphate dehydrogenase [NAD(+)], cytoplasmic (Gpd1)
2. Tetradecanoyl-CoA + Glycerol 3-phosphate => Coenzyme A + LPA(14:0/0:0); catalyst: Glycerol-3-phosphate acyltransferase 1, mitochondrial (Gpam)
3. Transport: LPA(14:0/0:0) [Mitochondrial Outer Membrane] => LPA(14:0/0:0) [Endoplasmic Reticulum Membrane]
4. Eicosanoyl-CoA + LPA(14:0/0:0) => Coenzyme A + PA(14:0/20:0); catalyst: 1-acyl-sn-glycerol-3-phosphate acyltransferase beta (Agpat2)
5. PA(14:0/20:0) + Water => DG(14:0/20:0/0:0) + Phosphate; catalyst: Phosphatidate phosphatase LPIN1 (Lpin1)
6. DG(14:0/20:0/0:0) + Adrenoyl-CoA => Coenzyme A + TG(14:0/20:0/22:4(7Z,10Z,13Z,16Z)); catalyst: Diacylglycerol O-acyltransferase 1 (Dgat1)

Linked pathways:
Glycolysis via Dihydroxyacetone phosphate

Proteins:
Diacylglycerol O-acyltransferase 1 (Dgat1, Q9Z2A7); Glycerol-3-phosphate acyltransferase 1, mitochondrial (Gpam, Q61586); Phosphatidate phosphatase LPIN1 (Lpin1, Q91ZP3); 1-acyl-sn-glycerol-3-phosphate acyltransferase beta (Agpat2, Q8K3K7); Glycerol-3-phosphate dehydrogenase [NAD(+)], cytoplasmic (Gpd1, P13707)

Metabolites:
Adrenoyl-CoA; Coenzyme A; DG(14:0/20:0/0:0); Dihydroxyacetone phosphate; Eicosanoyl-CoA; Glycerol 3-phosphate; Hydrogen Ion; LPA(14:0/0:0); NAD; NADH; PA(14:0/20:0); Phosphate; TG(14:0/20:0/22:4(7Z,10Z,13Z,16Z)); Tetradecanoyl-CoA; Water